superpathway of acetyl-CoA biosynthesis in Arabidopsis thaliana
Subsystem of Arabidopsis_thaliana_SEED_model (dengxiao01/model_contorl), a genome-scale metabolic model of Arabidopsis thaliana. It holds 5 reactions and 7 genes.
The model file names no subsystems; reactions are grouped by the subsystem or pathway that their identifiers have in BiGG, VMH, KEGG or MetaCyc, so a group may be only a fragment of its pathway.

- NAD + Pyruvate-dehydrogenase-dihydrolipoate ⇌ NADH + H+ + Pyruvate-dehydrogenase-lipoate in the nucleus_0. RXN0-1132 (EC 1.8.1.4), encoded by LPD1 or AT4G16155.
- CoA + Pyruvate-dehydrogenase-acetylDHlipoyl → Acetyl-CoA + Pyruvate-dehydrogenase-dihydrolipoate in the stroma_0. dihydrolipoyl acetyltransferase d0 (EC 2.3.1.12), encoded by LTA3 or EMB3003 or AT3G13930 or AT1G54220 or LTA2.
- NAD + Pyruvate-dehydrogenase-dihydrolipoate ⇌ NADH + H+ + Pyruvate-dehydrogenase-lipoate in the stroma_0. RXN0-1132 (EC 1.8.1.4), encoded by LPD1 or AT4G16155.
- CoA + Pyruvate-dehydrogenase-acetylDHlipoyl → Acetyl-CoA + Pyruvate-dehydrogenase-dihydrolipoate in the mitochondria_0. dihydrolipoyl acetyltransferase m0 (EC 2.3.1.12), encoded by LTA3 or EMB3003 or AT3G13930 or AT1G54220 or LTA2.
- NAD + Pyruvate-dehydrogenase-dihydrolipoate ⇌ NADH + H+ + Pyruvate-dehydrogenase-lipoate in the mitochondria_0. RXN0-1132 (EC 1.8.1.4), encoded by LPD1 or AT4G16155.